glycine betaine degradation III in Roseicyclus elongatus
Subsystem of Roseibacterium-elongatum (paromita98/RECONSTRUCTION-OF-GENOME-SCALE-METABOLIC-MODEL), a genome-scale metabolic model of Roseicyclus elongatus. It holds 5 reactions and 1 gene.

1. L-serine ammonia-lyase (rxn00165_c0), EC 4.3.1.17, 4.2.1.13
   L-Serine -> Pyruvate + NH3  (cytosol)
   KEGG R00220, R00223; MetaNetX MNXR104339

2. L-Serine hydro-lyase (deaminating) (rxn00426_c0), EC 4.3.1.17, 4.2.1.13
   L-Serine <-> H2O + Dehydroalanine  (cytosol)
   KEGG R00590; MetaNetX MNXR104344

3. 2-Aminoacrylate aminohydrolase (rxn14245_c0), EC 4.3.1.17, 4.2.1.13
   H2O + Dehydroalanine -> Pyruvate + NH3  (cytosol)
   KEGG R08698; MetaNetX MNXR94778

4. 5,10-Methylenetetrahydrofolate:glycine hydroxymethyltransferase (rxn00692_c0), EC 2.1.2.1
   H2O + Glycine + 5-10-Methylenetetrahydrofolate <-> L-Serine + Tetrahydrofolate  (cytosol)
   Genes: NZ_CP004372_1_3521894_3523150
   KEGG R00945; MetaNetX MNXR100142

5. 5,10-methylenetetrahydromethanopterin:glycine hydroxymethyltransferase (rxn15964_c0), EC 2.1.2.1
   L-Serine + H4MPT -> H2O + Glycine + 5,10-Methylenetetrahydromethanopterin  (cytosol)
   Genes: NZ_CP004372_1_3521894_3523150 Closed in the default model.